gapfilled_cpd00028_c0 (C-CoMP-STC/GEM-mit1002): Glycerolipid metabolism
Organism: an organism or community that the file does not name
5 reactions and 8 genes.
The model file names no subsystems; reactions are grouped by the subsystem or pathway that their identifiers have in BiGG, VMH, KEGG or MetaCyc, so a group may be only a fragment of its pathway.

- ATP + Glycerol → ADP + H+ + Glycerol-3-phosphate in the cytosol. ATP:glycerol 3-phosphotransferase (EC 2.7.1.30), encoded by 191.
- NAD + Glycerol ⇌ NADH + H+ + D-Glyceraldehyde in the cytosol. Glycerol:NAD+ oxidoreductase (EC 1.1.1.-, 1.1.1.1, 1.1.1.21), encoded by 616 or 1394 or 3149 or 358 or 1446.
- H2O + NAD + D-Glyceraldehyde → NADH + 2 H+ + Glycerate in the cytosol. D-Glyceraldehyde:NAD+ oxidoreductase (EC 1.2.1.3), encoded by 517 or 3212.
- NAD + 1,3-Propanediol ⇌ NADH + H+ + 3-Hydroxypropanal in the cytosol. propane-1,3-diol:NAD+ 1-oxidoreductase (EC 1.1.1.202), no gene assigned.
- NAD + Glycerol ⇌ NADH + H+ + Glycerone in the cytosol. glycerol:NAD+ 2-oxidoreductase (EC 1.1.1.6), no gene assigned.

Genes: 191, 616, 1394, 3149, 358, 1446, 517, 3212